# Cardiolipin Biosynthesis CL(i-12:0/a-13:0/a-25:0/i-12:0) (SMP0049542, PW050450)

Organism: Homo sapiens
Category: Disease

## Summary
Cardiolipin (CL) is an important component of the inner mitochondrial membrane where it constitutes about 20% of the total lipid composition. It is essential for the optimal function of numerous enzymes that are involved in mitochondrial energy metabolism. (Wikipedia) Cardiolipin biosynthesis occurs mainly in the mitochondria, but there also exists an alternative synthesis route for CDP-diacylglycerol that takes place in the endoplasmic reticulum. This second route may supplement this pathway. All membrane-localized enzymes are coloured dark green in the image. First, dihydroxyacetone phosphate (or glycerone phosphate) from glycolysis is used by the cytosolic enzyme glycerol-3-phosphate dehydrogenase [NAD(+)] to synthesize sn-glycerol 3-phosphate. Second, the mitochondrial outer membrane enzyme glycerol-3-phosphate acyltransferase esterifies an acyl-group to the sn-1 position of sn-glycerol 3-phosphate to form 1-acyl-sn-glycerol 3-phosphate (lysophosphatidic acid or LPA). Third, the enzyme 1-acyl-sn-glycerol-3-phosphate acyltransferase converts LPA into phosphatidic acid (PA or 1,2-diacyl-sn-glycerol 3-phosphate) by esterifying an acyl-group to the sn-2 position of the glycerol backbone. PA is then transferred to the inner mitochondrial membrane to continue cardiolipin synthesis. Fourth, magnesium-dependent phosphatidate cytidylyltransferase catalyzes the conversion of PA into CDP-diacylglycerol. Fifth, CDP-diacylglycerol--glycerol-3-phosphate 3-phosphatidyltransferase synthesizes phosphatidylglycerophosphate (PGP). Sixth, phosphatidylglycerophosphatase and protein-tyrosine phosphatase dephosphorylates PGP to form phosphatidylglycerol (PG). Last, cardiolipin synthase catalyzes the synthesis of cardiolipin by transferring a phosphatidyl group from a second CDP-diacylglycerol to PG. It requires a divalent metal cation cofactor. Newly synthesized cardiolipins undergo remodeling, a process carried out by the enzyme tafazzin. A mutated tafazzin gene disrupts this post-synthetic remodeling and causes Barth syndrome (BTHS), an X-linked human disease (PMID: 16973164). BTHS patients seem to lack acyl specificity and consequently, many potential cardiolipin species can exist (PMID: 16226238).

## Proteins
Phosphatidate cytidylyltransferase 2 (CDS2, O95674); Cardiolipin synthase (CRLS1, Q9UJA2); CDP-diacylglycerol--glycerol-3-phosphate 3-phosphatidyltransferase, mitochondrial (PGS1, Q32NB8); Glycerol-3-phosphate acyltransferase 1, mitochondrial (GPAM, Q9HCL2); Glycerol-3-phosphate dehydrogenase [NAD(+)], cytoplasmic (GPD1, P21695); Phosphatidylglycerophosphatase and protein-tyrosine phosphatase 1 (PTPMT1, Q8WUK0); 1-acyl-sn-glycerol-3-phosphate acyltransferase epsilon (AGPAT5, Q9NUQ2)

## Metabolites
Anteisotridecanoyl-CoA; CDP-DG(a-25:0/i-12:0); CDP-DG(i-12:0/a-13:0); CL(i-12:0/a-13:0/a-25:0/i-12:0); Coenzyme A; Cytidine monophosphate; Cytidine triphosphate; Dihydroxyacetone phosphate; Glycerol 3-phosphate; Hydrogen Ion; Isododecanoyl-CoA; LPA(i-12:0/0:0); NAD; NADH; PA(i-12:0/a-13:0); PG(i-12:0/a-13:0); PGP(i-12:0/a-13:0); Phosphate; Pyrophosphate; Water

## Reactions and transport
1. NADH + Dihydroxyacetone phosphate + Hydrogen Ion => NAD + Glycerol 3-phosphate; enzyme: Glycerol-3-phosphate dehydrogenase [NAD(+)], cytoplasmic (GPD1)
2. Isododecanoyl-CoA + Glycerol 3-phosphate => Coenzyme A + LPA(i-12:0/0:0); enzyme: Glycerol-3-phosphate acyltransferase 1, mitochondrial (GPAM)
3. LPA(i-12:0/0:0) + Anteisotridecanoyl-CoA => Coenzyme A + PA(i-12:0/a-13:0); enzyme: 1-acyl-sn-glycerol-3-phosphate acyltransferase epsilon (AGPAT5)
4. Cytidine triphosphate + PA(i-12:0/a-13:0) => CDP-DG(i-12:0/a-13:0) + Pyrophosphate; enzyme: Phosphatidate cytidylyltransferase 2 (CDS2); EC 2.7.7.41
5. CDP-DG(i-12:0/a-13:0) + Glycerol 3-phosphate => Cytidine monophosphate + PGP(i-12:0/a-13:0); enzyme: CDP-diacylglycerol--glycerol-3-phosphate 3-phosphatidyltransferase, mitochondrial (PGS1); EC 2.7.8.5
6. Water + PGP(i-12:0/a-13:0) => PG(i-12:0/a-13:0) + Phosphate; enzyme: Phosphatidylglycerophosphatase and protein-tyrosine phosphatase 1 (PTPMT1)
7. CDP-DG(a-25:0/i-12:0) + PG(i-12:0/a-13:0) => CL(i-12:0/a-13:0/a-25:0/i-12:0) + Cytidine monophosphate; enzyme: Cardiolipin synthase (CRLS1)

## Linked pathways
Glycolysis via Dihydroxyacetone phosphate

## References
PMID 16678169, PMID 21173190, PMID 22409430, PMID 18238778, PMID 16460752, PMID 24549054, PMID 7772607, PMID 14702039, PMID 17974005